AGORA2 Acinetobacter baumannii NIPH 329: Fatty acid oxidation
Organism: Acinetobacter baumannii NIPH 329
8 reactions and 11 genes.

1. acetyl-CoA C-acyltransferase (butanoyl-CoA) (r), EC 2.3.1.16
   Acetyl-CoA + Butanoyl-CoA ⇌ 3-Oxohexanoyl-CoA + CoA  (cytosol)
   Genes: (F919_RS20565 or F919_RS07260 or F919_RS13270 or F919_RS07215 or F919_RS11010) or (F919_RS15120 or F919_RS11010 or F919_RS13270 or F919_RS12135 or F919_RS07215 or F919_RS12330 or F919_RS07260 or F919_RS20565)
   MetaNetX MNXR343

2. acetyl-CoA C-acyltransferase (hexanoyl-CoA) (r), EC 2.3.1.16
   Acetyl-CoA + Hexanoyl-CoA (n-C6:0CoA) ⇌ 3-Oxooctanoyl-CoA + CoA  (cytosol)
   Genes: F919_RS07215 or F919_RS11010 or F919_RS13270 or F919_RS07260 or F919_RS20565
   MetaNetX MNXR344

3. acetyl-CoA C-acyltransferase (octanoyl-CoA) (r), EC 2.3.1.16
   Acetyl-CoA + Octanoyl-CoA (n-C8:0CoA) ⇌ 3-Oxodecanoyl-CoA + CoA  (cytosol)
   Genes: F919_RS20565 or F919_RS07215 or F919_RS11010 or F919_RS07260 or F919_RS13270
   MetaNetX MNXR345

4. acetyl-CoA C-acyltransferase (decanoyl-CoA) (r), EC 2.3.1.16
   Acetyl-CoA + Decanoyl-CoA (n-C10:0CoA) ⇌ 3-Oxododecanoyl-CoA + CoA  (cytosol)
   Genes: F919_RS20565 or F919_RS07260 or F919_RS13270 or F919_RS11010 or F919_RS07215
   MetaNetX MNXR346

5. acetyl-CoA C-acyltransferase (dodecanoyl-CoA) (r), EC 2.3.1.16
   Acetyl-CoA + Dodecanoyl-CoA (n-C12:0CoA) ⇌ 3-Oxotetradecanoyl-CoA + CoA  (cytosol)
   Genes: F919_RS07260 or F919_RS13270 or F919_RS07215 or F919_RS11010 or F919_RS20565
   MetaNetX MNXR347

6. acetyl-CoA C-acyltransferase (tetradecanoyl-CoA) (r), EC 2.3.1.16
   Acetyl-CoA + Tetradecanoyl-CoA (n-C14:0CoA) ⇌ 3-oxopalmitoyl-CoA(4-) + CoA  (cytosol)
   Genes: F919_RS20565 or F919_RS07260 or F919_RS13270 or F919_RS11010 or F919_RS07215
   MetaNetX MNXR348

7. Acetyl Coenzyme A Acp Transacylase, EC 2.3.1.38
   acyl carrier protein + Acetyl-CoA ⇌ Acetyl-ACP + CoA  (cytosol)
   Genes: F919_RS16140 and unknown gene
   MetaNetX MNXR35617

8. Malonyl Coenzyme A-Acp Transacylase, EC 2.3.1.85
   acyl carrier protein + Malonyl-CoA ⇌ CoA + Malonyl-[acyl-carrier protein]  (cytosol)
   Genes: F919_RS14745 or F919_RS18225
   MetaNetX MNXR35619